iANid1221 (ZenglerLab/AspergillusGEM): Transport Endoplasmic Reticular
Organism: an organism or community that the file does not name
16 reactions and 18 genes.

1. 6 phospho D glucono 1 5 lactone endoplasmic reticular transport via diffusion (6PGLter)
   6-phospho-D-glucono-1,5-lactone [_c] <-> 6-phospho-D-glucono-1,5-lactone [_r]

2. Ceramide 1  C24  endoplasmic reticular transport (CER1_24ter)
   Ceramide 1 Sphinganinen C240 [_c] <-> Ceramide 1 Sphinganinen C240 [_r]

3. Ceramide 1  C26  endoplasmic reticular transport (CER1_26ter)
   Ceramide 1 Sphinganinen C260 [_c] <-> Ceramide 1 Sphinganinen C260 [_r]

4. Ceramide 2  C24  endoplasmic reticular transport (CER2_24ter)
   Ceramide 2 Phytosphingosinen C240 [_c] <-> Ceramide 2 Phytosphingosinen C240 [_r]

5. Ceramide 2  C26  endoplasmic reticular transport (CER2_26ter)
   Ceramide 2 Phytosphingosinen C260 [_c] <-> Ceramide 2 Phytosphingosinen C260 [_r]

6. Dolichol phosphate endoplasmic reticular transport via proton symport (DOLPt2er)
   H+ [_c] + Dolichol phosphate [_c] <-> H+ [_r] + Dolichol phosphate [_r]

7. Ergosterol endoplasmic reticular transport (ERGSTter)
   Ergosterol [_r] <-> Ergosterol [_c]
   Genes: ANIA_04775 or ANIA_045269 or ANIA_10503 or ANIA_044187 or ANIA_08509 or ANIA_08578 or ANIA_05505 or ANIA_05833 or ANIA_01909 or ANIA_06762 or ANIA_00892 or ANIA_10121 or ANIA_09528 or ANIA_08205 or ANIA_00451 or ANIA_02974 or ANIA_00126

8. Ergosta 5 6 22 24  28  tetraen 3beta ol endoplamic reticular transport (ERGTETROLter)
   Ergosta 5 7 22 24 28 tetraen 3beta ol [_c] <-> Ergosta 5 7 22 24 28 tetraen 3beta ol [_r]

9. Glucose 6 phosphate endoplasmic reticular transport via diffusion (G6Pter)
   D-Glucose 6-phosphate [_c] <-> D-Glucose 6-phosphate [_r]

10. H2O endoplasmic reticulum transport (H2Oter)
   H2O [_c] <-> H2O [_r]
   Genes: ANIA_114422

11. Mannan endoplasmic reticulum transport via diffusion (MANNANter)
   Mannan [_c] <-> Mannan [_r]

12. O2  transport  endoplasmic reticulum (O2ter)
   O2 [_c] <-> O2 [_r]

13. Phytosphinganine 1 phosphate endoplasmic reticular transport (PSPH1Pter)
   Phytosphingosine 1 phosphate [_c] -> Phytosphingosine 1 phosphate [_r]

14. Sphinganine 1 phosphate endoplasmic reticular transport (SPH1Pter)
   Sphinganine 1 phosphate [_c] -> Sphinganine 1 phosphate [_r]

15. Squalene 2 3 epoxide endoplamic reticular transport (SQ23EPXter)
   S Squalene 2 3 epoxide [_r] <-> S Squalene 2 3 epoxide [_c]

16. Squalene endoplamic reticular transport (SQLter)
   Squalene [_c] <-> Squalene [_r]

Genes: ANIA_04775, ANIA_045269, ANIA_10503, ANIA_044187, ANIA_08509, ANIA_08578, ANIA_05505, ANIA_05833, ANIA_01909, ANIA_06762, ANIA_00892, ANIA_10121, ANIA_09528, ANIA_08205, ANIA_00451, ANIA_02974, ANIA_00126, ANIA_114422